Glycolysis / Gluconeogenesis in Lancefieldella rimae ATCC 49626
Subsystem of 553184.4 (emmamglass/ProbioticsAndWomensHealth), a genome-scale metabolic model of Lancefieldella rimae ATCC 49626. It holds 25 reactions and 29 genes.
The model file names no subsystems; reactions are grouped by the subsystem or pathway that their identifiers have in BiGG, VMH, KEGG or MetaCyc, so a group may be only a fragment of its pathway.
Identifiers like stur:STURON_00823 are KEGG genes, often of other species, which seem to stand in for this genome's matching genes.

- Glucose-1-phosphate <-> D-glucose-6-phosphate in the cytosol. Phosphoglucomutase (EC 5.4.2.2, 5.4.2.5), encoded by stur:STURON_00823 or apv:Apar_1013.
- D-glucose-6-phosphate <-> beta-D-Glucose 6-phosphate in the cytosol. Glucose-6-Phosphate Isomerase (EC 5.1.3.15, 5.3.1.9), encoded by apv:Apar_1318.
- beta-D-Glucose + ATP <-> ADP + H+ + beta-D-Glucose 6-phosphate in the cytosol. Glucokinase (EC 2.7.1.1, 2.7.1.2), encoded by apv:Apar_0928 or myl:C3E77_01360 or apv:Apar_0320 or pbh:AAW51_3022 or upv:EJN92_03410.
- beta-D-Glucose 6-phosphate <-> D-fructose-6-phosphate in the cytosol. Glucose-6-Phosphate Isomerase (EC 5.3.1.9), encoded by apv:Apar_1318.
- Salicin-6P + H2O <-> Saligenin + beta-D-Glucose 6-phosphate in the cytosol. Salicin 6-phosphate glucohydrolase (EC 3.2.1.86), encoded by apv:Apar_0078 or sof:NCTC11214_02786.
- Arbutin-6P + H2O <-> Quinol + beta-D-Glucose 6-phosphate in the cytosol. Arbutin 6-phosphate glucohydrolase (EC 3.2.1.86), encoded by apv:Apar_0078 or sof:NCTC11214_02786.
- L-Lactate + NAD <-> NADH + Pyruvate + H+ in the cytosol. (S)-Lactate:NAD+ oxidoreductase (EC 1.1.1.27), encoded by apv:Apar_0054.
- CoA + Pyruvate + 2 Oxidizedferredoxin <-> CO2 + Acetyl-CoA + H+ + 2 Reducedferredoxin in the cytosol. pyruvate synthase (EC 1.2.7.-, 1.2.7.1), encoded by apv:Apar_1328.
- ADP + Phosphoenolpyruvate + H+ <-> ATP + Pyruvate in the cytosol. ATP:pyruvate 2-O-phosphotransferase (EC 2.7.1.40), encoded by apv:Apar_1040.
- Oxaloacetate + ITP -> Phosphoenolpyruvate + IDP + CO2 in the cytosol. Itp:Oxaloacetate Carboxy-Lyase (Adding Itp; Phosphoenolpyruvate-Forming) (EC 4.1.1.32), encoded by tbz:BK011_03200.
- Oxaloacetate + GTP <-> CO2 + GDP + Phosphoenolpyruvate in the cytosol. Gtp:Oxaloacetate Carboxy-Lyase (Adding Gtp;Phosphoenolpyruvate-Forming) (EC 4.1.1.32), encoded by tbz:BK011_03200.
- 2-Phospho-D-glycerate <-> H2O + Phosphoenolpyruvate in the cytosol. 14-3-2-protein (EC 4.2.1.11), encoded by apv:Apar_0358.
- ALPHA-D-GLUCOSE + ATP <-> 6-O-phosphonato-alpha-D-glucopyranose + ADP + H+ in the cytosol. ATP:alpha-D-glucose 6-phosphotransferase (EC 2.7.1.1, 2.7.1.2), encoded by apv:Apar_0928 or myl:C3E77_01360 or apv:Apar_0320 or pbh:AAW51_3022 or upv:EJN92_03410.
- Protein N-pros-phosphohistidine + ALPHA-D-GLUCOSE <-> Protein histidine + 6-O-phosphonato-alpha-D-glucopyranose in the cytosol. Protein-N(pai)-phosphohistidine:sugar N(pai)-phosphotransferase (EC 2.7.1.69), encoded by apv:Apar_0904 or apv:Apar_1077.
- Salicin + Protein N-pros-phosphohistidine <-> Salicin-6P + Protein histidine in the cytosol. Protein-N(pai)-phosphohistidine:sugar N(pai)-phosphotransferase (EC 2.7.1.69), encoded by apv:Apar_0904 or apv:Apar_1077.
- Ursin + Protein N-pros-phosphohistidine <-> Arbutin-6P + Protein histidine in the cytosol. Protein-N(pai)-phosphohistidine:sugar N(pai)-phosphotransferase (EC 2.7.1.69), encoded by apv:Apar_0904 or apv:Apar_1077.
- 6-O-phosphonato-alpha-D-glucopyranose <-> 6-O-phosphonato-beta-D-fructofuranose in the cytosol. RXN-6182 (EC 5.3.1.9), encoded by apv:Apar_1318.
- ATP + 6-O-phosphonato-beta-D-fructofuranose <-> ADP + H+ + 1,6-di-O-phosphonato-beta-D-fructofuranose in the cytosol. 6-phosphofructokinase (EC 2.7.1.11), encoded by apv:Apar_0357.
- 1,6-di-O-phosphonato-beta-D-fructofuranose <-> Glycerone-phosphate + Glyceraldehyde3-phosphate in the cytosol. 1,6-Diphosphofructose aldolase (EC 4.1.2.13), encoded by ols:Olsu_0112 or apv:Apar_0396.
- Glyceraldehyde3-phosphate <-> Glycerone-phosphate in the cytosol. Triosephosphate Isomerase (EC 5.3.1.1), encoded by apv:Apar_0922 or ols:Olsu_0106.
- NAD + Phosphate + Glyceraldehyde3-phosphate <-> 1,3-Bisphospho-D-glycerate + NADH + H+ in the cytosol. 3-phosphoglyceraldehyde dehydrogenase (EC 1.2.1.12, 1.2.1.59), encoded by apv:Apar_0924.
- 3-Phosphoglycerate + ATP <-> ADP + 1,3-Bisphospho-D-glycerate in the cytosol. 3-PGK (EC 2.7.2.3), encoded by olo:ADJ70_12180.
- D-Glucose <-> beta-D-Glucose in the cytosol. Aldose 1-epimerase (EC 5.1.3.3), encoded by bvo:Pan97_34940 or pcat:Pcatena_02390.
- 3-Phosphoglycerate <-> 2-Phospho-D-glycerate in the cytosol. 2-Phospho-D-glycerate 2,3-phosphomutase (EC 5.4.2.1, 5.4.2.11, 5.4.2.12), encoded by ols:Olsu_0244.
- Ethanol + NAD <-> NADH + H+ + Acetaldehyde in the cytosol. ALCOHOL-DEHYDROG-RXN (EC 1.1.1.1, 1.1.1.71), encoded by apv:Apar_0629 or sgp:SpiGrapes_1472.

Genes: stur:STURON_00823, apv:Apar_1013, apv:Apar_0054, tbz:BK011_03200, apv:Apar_0928, myl:C3E77_01360, apv:Apar_0320, pbh:AAW51_3022, upv:EJN92_03410, apv:Apar_0924, apv:Apar_1328, ols:Olsu_0112, apv:Apar_0396, apv:Apar_0922, ols:Olsu_0106, bvo:Pan97_34940, pcat:Pcatena_02390, apv:Apar_0904, apv:Apar_1077, apv:Apar_1040, olo:ADJ70_12180, ols:Olsu_0244, apv:Apar_0358, apv:Apar_0357, apv:Apar_0629, sgp:SpiGrapes_1472, apv:Apar_1318, apv:Apar_0078, sof:NCTC11214_02786